target_model_Cluster16_nrps (kaist-sbml/gem): Glycolysis/Gluconeogenesis
Organism: an organism or community that the file does not name
20 reactions and 38 genes.

reaction | equation | compartment | EC | gene rule | PMID
enolase | D-Glycerate 2-phosphate ⇌ H2O + Phosphoenolpyruvate | cytoplasm | 4.2.1.11 | XNR_RS11030 or XNR_RS09945 | -
pyruvate kinase | H+ + ADP + Phosphoenolpyruvate → ATP + Pyruvate | cytoplasm | 2.7.1.40 | XNR_RS06985 or XNR_RS24105 | -
pyruvate dehydrogenase | CoA + NAD+ + Pyruvate → Acetyl-CoA + NADH + CO2 | cytoplasm | 1.2.1, 1.2.1.51, 1.2.4.1 | XNR_RS23270 or XNR_RS22430 or XNR_RS04135 or XNR_RS23270 or XNR_RS22430 or XNR_RS04135 or (XNR_RS28150 and XNR_RS15155 and XNR_RS23280 and XNR_RS15220) or XNR_RS03340 or XNR_RS23285 or XNR_RS19880 | -
Pyruvate,phosphate dikinase | Phosphate + ATP + Pyruvate → Phosphoenolpyruvate + AMP + H+ + Diphosphate | cytoplasm | 2.7.9.1 | XNR_RS22035 | -
D-Fructose 1-phosphate D-glyceraldehyde-3-phosphate-lyase | D-Fructose 1-phosphate ⇌ Dihydroxyacetone phosphate + D-Glyceraldehyde | cytoplasm | 4.1.2.13 | XNR_RS15860 | -
fructose-bisphosphate aldolase | D-Fructose 1,6-bisphosphate ⇌ Glyceraldehyde 3-phosphate + Dihydroxyacetone phosphate | cytoplasm | 4.1.2.13 | XNR_RS15860 | -
triose-phosphate isomerase | Dihydroxyacetone phosphate ⇌ Glyceraldehyde 3-phosphate | cytoplasm | 5.3.1.1 | SCO0578 or XNR_RS24375 | -
glyceraldehyde-3-phosphate dehydrogenase | Glyceraldehyde 3-phosphate + NAD+ + Phosphate ⇌ 3-Phospho-D-glyceroyl phosphate + NADH + H+ | cytoplasm | 1.2.1.12, 1.2.1.59 | XNR_RS18685 or XNR_RS24365 or XNR_RS04740 or XNR_RS18685 or XNR_RS24365 or XNR_RS04740 | -
phosphoglycerate kinase | 3-Phospho-D-glycerate + ATP ⇌ 3-Phospho-D-glyceroyl phosphate + ADP | cytoplasm | 2.7.2.3 | XNR_RS24370 | -
glucokinase (D-glucose:ATP) | D-Glucose + ATP → ADP + D-Glucose 6-phosphate + H+ | cytoplasm | 2.7.1.1, 2.7.1.2 | XNR_RS23545 or XNR_RS01950 or XNR_RS02720 or XNR_RS00390 | -
glucose-6-phosphate isomerase | D-Glucose 6-phosphate ⇌ D-Fructose 6-phosphate | cytoplasm | 5.3.1.9 | XNR_RS24390 | -
phosphofructokinase | D-Fructose 6-phosphate + ATP → H+ + ADP + D-Fructose 1,6-bisphosphate | cytoplasm | 2.7.1.11 | XNR_RS27740 or XNR_RS06970 or XNR_RS27740 or XNR_RS06970 | -
fructose-bisphosphatase | D-Fructose 1,6-bisphosphate + H2O → D-Fructose 6-phosphate + Phosphate | cytoplasm | 3.1.3.11 | XNR_RS20490 | -
phosphoglycerate mutase | D-Glycerate 2-phosphate ⇌ 3-Phospho-D-glycerate | cytoplasm | 5.4.2.1, 5.4.2.11, 5.4.2.12 | XNR_RS21595 or SCO6818 | -
1,4-alpha-glucan branching enzyme (glycogen -> bglycogen) | Glycogen → branching glycogen | cytoplasm | 2.4.1.18 | XNR_RS06920 | -
glycogen phosphorylase | branching glycogen + Phosphate → D-Glucose 1-phosphate | cytoplasm | 2.4.1.1 | XNR_RS06895 | -
glucose-1-phosphate adenylyltransferase | D-Glucose 1-phosphate + H+ + ATP → Diphosphate + ADPglucose | cytoplasm | 2.7.7.27 | SCO0961 | -
glycogen synthase (ADPGlc) | ADPglucose → H+ + ADP + Glycogen | cytoplasm | 2.4.1.21 | SCO0962 | -
glycogen phosphorylase | Glycogen + Phosphate → D-Glucose 1-phosphate | cytoplasm | - | XNR_RS06895 | -
glycogen debranching enzyme (bglycogen -> glycogen) | branching glycogen → Glycogen | cytoplasm | 2.4.1.18 | XNR_RS03605 or XNR_RS06855 or XNR_RS03605 or XNR_RS06855 | -

Genes: XNR_RS11030, XNR_RS09945, XNR_RS15860, XNR_RS20490, XNR_RS18685, XNR_RS24365, XNR_RS04740, XNR_RS06920, XNR_RS06895, SCO0962, XNR_RS03605, XNR_RS06855, SCO0961, XNR_RS23545, XNR_RS01950, XNR_RS02720, XNR_RS00390, XNR_RS23270, XNR_RS22430, XNR_RS04135, XNR_RS28150, XNR_RS15155, XNR_RS23280, XNR_RS15220, XNR_RS03340, XNR_RS23285, XNR_RS19880, XNR_RS27740, XNR_RS06970, XNR_RS24390, XNR_RS24370, XNR_RS21595, SCO6818, XNR_RS22035, XNR_RS06985, XNR_RS24105, SCO0578, XNR_RS24375